Reactions with no subsystem in Zea mays (part 35 of 94)
Subsystem of v1 (niazchebuet/mazie_CH), a genome-scale metabolic model of Zea mays. It holds 2256 reactions and 3193 genes.

reaction | equation | compartment | EC | gene rule | PMID
MR00519[q] | NADH + H+ + isobutanal → NAD + Isobutanol |  Mesophyll plastid | - | LOC100194367 or LOC100284821 or LOC100194367 or GRMZM2G344911 or LOC100194367 or GRMZM2G445384 or LOC100194367 or LOC100284583 or LOC100194367 or GRMZM2G316789 or LOC100194367 or LOC103653744 or LOC100194367 or LOC100281855 or LOC100194367 or LOC103655008 or LOC100194367 or LOC103650303 or LOC100194367 or LOC100273624 or LOC100194367 or GRMZM2G358051 or LOC100194367 or LOC100383092 or LOC100194367 or GRMZM2G118183 or LOC100194367 or GRMZM2G416110 or LOC100194367 or LOC100273168 or LOC100194367 or LOC103504713 or LOC100194367 or GRMZM2G059361 or LOC100194367 or LOC100272980 or LOC100194367 or LOC100272980 or LOC100194367 or LOC100272665 or LOC100194367 or LOC103639250 or LOC100194367 or LOC100282854 or LOC100194367 or LOC100384630 or LOC100194367 or LOC100381485 or LOC100194367 or LOC103633384 or LOC100194367 or LOC100216664 or LOC100194367 or LOC100280106 or LOC100194367 or LOC103629782 or LOC100194367 or LOC100273876 or LOC100194367 or LOC100282128 or LOC100194367 or LOC100284029 or LOC100194367 or LOC100274506 or LOC100194367 or LOC100277072 or LOC100194367 or gl8 or LOC100194367 or LOC542459 or LOC100194367 or LOC542364 or LOC100194367 or LOC100382854 or LOC100194367 or LOC103653730 or LOC100194367 or LOC100272578 or LOC100194367 or GRMZM2G005107 or LOC100194367 or LOC100191925 or LOC100194367 or LOC100286255 or LOC100194367 or LOC103646607 or LOC100194367 or LOC103646611 or LOC100194367 or LOC100282413 or LOC100194367 or LOC103648195 or LOC100194367 or LOC103648197 or LOC100194367 or LOC100273217 or LOC100194367 or LOC100193894 or LOC100194367 or LOC100282692 or LOC100194367 or ts2 or LOC100194367 or LOC100192507 or LOC100194367 or LOC100272357 or LOC100194367 or LOC100383565 or LOC100194367 or LOC100286139 or LOC100194367 or LOC542363 or LOC100194367 or LOC103644286 or LOC100284821 or GRMZM2G344911 or LOC100284821 or GRMZM2G445384 or LOC100284821 or LOC100284583 or LOC100284821 or GRMZM2G316789 or LOC100284821 or LOC103653744 or LOC100284821 or LOC100281855 or LOC100284821 or LOC103655008 or LOC100284821 or LOC103650303 or LOC100284821 or LOC100273624 or LOC100284821 or GRMZM2G358051 or LOC100284821 or LOC100383092 or LOC100284821 or GRMZM2G118183 or LOC100284821 or GRMZM2G416110 or LOC100284821 or LOC100273168 or LOC100284821 or LOC103504713 or LOC100284821 or GRMZM2G059361 or LOC100284821 or LOC100272980 or LOC100284821 or LOC100272980 or LOC100284821 or LOC100272665 or LOC100284821 or LOC103639250 or LOC100284821 or LOC100282854 or LOC100284821 or LOC100384630 or LOC100284821 or LOC100381485 or LOC100284821 or LOC103633384 or LOC100284821 or LOC100216664 or LOC100284821 or LOC100280106 or LOC100284821 or LOC103629782 or LOC100284821 or LOC100273876 or LOC100284821 or LOC100282128 or LOC100284821 or LOC100284029 or LOC100284821 or LOC100274506 or LOC100284821 or LOC100277072 or LOC100284821 or gl8 or LOC100284821 or LOC542459 or LOC100284821 or LOC542364 or LOC100284821 or LOC100382854 or LOC100284821 or LOC103653730 or LOC100284821 or LOC100272578 or LOC100284821 or GRMZM2G005107 or LOC100284821 or LOC100191925 or LOC100284821 or LOC100286255 or LOC100284821 or LOC103646607 or LOC100284821 or LOC103646611 or LOC100284821 or LOC100282413 or LOC100284821 or LOC103648195 or LOC100284821 or LOC103648197 or LOC100284821 or LOC100273217 or LOC100284821 or LOC100193894 or LOC100284821 or LOC100282692 or LOC100284821 or ts2 or LOC100284821 or LOC100192507 or LOC100284821 or LOC100272357 or LOC100284821 or LOC100383565 or LOC100284821 or LOC100286139 or LOC100284821 or LOC542363 or LOC100284821 or LOC103644286 or GRMZM2G344911 or GRMZM2G445384 or GRMZM2G344911 or LOC100284583 or GRMZM2G344911 or GRMZM2G316789 or GRMZM2G344911 or LOC103653744 or GRMZM2G344911 or LOC100281855 or GRMZM2G344911 or LOC103655008 or GRMZM2G344911 or LOC103650303 or GRMZM2G344911 or LOC100273624 or GRMZM2G344911 or GRMZM2G358051 or GRMZM2G344911 or LOC100383092 or GRMZM2G344911 or GRMZM2G118183 or GRMZM2G344911 or GRMZM2G416110 or GRMZM2G344911 or LOC100273168 or GRMZM2G344911 or LOC103504713 or GRMZM2G344911 or GRMZM2G059361 or GRMZM2G344911 or LOC100272980 or GRMZM2G344911 or LOC100272980 or GRMZM2G344911 or LOC100272665 or GRMZM2G344911 or LOC103639250 or GRMZM2G344911 or LOC100282854 or GRMZM2G344911 or LOC100384630 or GRMZM2G344911 or LOC100381485 or GRMZM2G344911 or LOC103633384 or GRMZM2G344911 or LOC100216664 or GRMZM2G344911 or LOC100280106 or GRMZM2G344911 or LOC103629782 or GRMZM2G344911 or LOC100273876 or GRMZM2G344911 or LOC100282128 or GRMZM2G344911 or LOC100284029 or GRMZM2G344911 or LOC100274506 or GRMZM2G344911 or LOC100277072 or GRMZM2G344911 or gl8 or GRMZM2G344911 or LOC542459 or GRMZM2G344911 or LOC542364 or GRMZM2G344911 or LOC100382854 or GRMZM2G344911 or LOC103653730 or GRMZM2G344911 or LOC100272578 or GRMZM2G344911 or GRMZM2G005107 or GRMZM2G344911 or LOC100191925 or GRMZM2G344911 or LOC100286255 or GRMZM2G344911 or LOC103646607 or GRMZM2G344911 or LOC103646611 or GRMZM2G344911 or LOC100282413 or GRMZM2G344911 or LOC103648195 or GRMZM2G344911 or LOC103648197 or GRMZM2G344911 or LOC100273217 or GRMZM2G344911 or LOC100193894 or GRMZM2G344911 or LOC100282692 or GRMZM2G344911 or ts2 or GRMZM2G344911 or LOC100192507 or GRMZM2G344911 or LOC100272357 or GRMZM2G344911 or LOC100383565 or GRMZM2G344911 or LOC100286139 or GRMZM2G344911 or LOC542363 or GRMZM2G344911 or LOC103644286 or GRMZM2G445384 or LOC100284583 or GRMZM2G445384 or GRMZM2G316789 or GRMZM2G445384 or LOC103653744 or GRMZM2G445384 or LOC100281855 or GRMZM2G445384 or LOC103655008 or GRMZM2G445384 or LOC103650303 or GRMZM2G445384 or LOC100273624 or GRMZM2G445384 or GRMZM2G358051 or GRMZM2G445384 or LOC100383092 or GRMZM2G445384 or GRMZM2G118183 or GRMZM2G445384 or GRMZM2G416110 or GRMZM2G445384 or LOC100273168 or GRMZM2G445384 or LOC103504713 or GRMZM2G445384 or GRMZM2G059361 or GRMZM2G445384 or LOC100272980 or GRMZM2G445384 or LOC100272980 or GRMZM2G445384 or LOC100272665 or GRMZM2G445384 or LOC103639250 or GRMZM2G445384 or LOC100282854 or GRMZM2G445384 or LOC100384630 or GRMZM2G445384 or LOC100381485 or GRMZM2G445384 or LOC103633384 or GRMZM2G445384 or LOC100216664 or GRMZM2G445384 or LOC100280106 or GRMZM2G445384 or LOC103629782 or GRMZM2G445384 or LOC100273876 or GRMZM2G445384 or LOC100282128 or GRMZM2G445384 or LOC100284029 or GRMZM2G445384 or LOC100274506 or GRMZM2G445384 or LOC100277072 or GRMZM2G445384 or gl8 or GRMZM2G445384 or LOC542459 or GRMZM2G445384 or LOC542364 or GRMZM2G445384 or LOC100382854 or GRMZM2G445384 or LOC103653730 or GRMZM2G445384 or LOC100272578 or GRMZM2G445384 or GRMZM2G005107 or GRMZM2G445384 or LOC100191925 or GRMZM2G445384 or LOC100286255 or GRMZM2G445384 or LOC103646607 or GRMZM2G445384 or LOC103646611 or GRMZM2G445384 or LOC100282413 or GRMZM2G445384 or LOC103648195 or GRMZM2G445384 or LOC103648197 or GRMZM2G445384 or LOC100273217 or GRMZM2G445384 or LOC100193894 or GRMZM2G445384 or LOC100282692 or GRMZM2G445384 or ts2 or GRMZM2G445384 or LOC100192507 or GRMZM2G445384 or LOC100272357 or GRMZM2G445384 or LOC100383565 or GRMZM2G445384 or LOC100286139 or GRMZM2G445384 or LOC542363 or GRMZM2G445384 or LOC103644286 or LOC100284583 or GRMZM2G316789 or LOC100284583 or LOC103653744 or LOC100284583 or LOC100281855 or LOC100284583 or LOC103655008 or LOC100284583 or LOC103650303 or LOC100284583 or LOC100273624 or LOC100284583 or GRMZM2G358051 or LOC100284583 or LOC100383092 or LOC100284583 or GRMZM2G118183 or LOC100284583 or GRMZM2G416110 or LOC100284583 or LOC100273168 or LOC100284583 or LOC103504713 or LOC100284583 or GRMZM2G059361 or LOC100284583 or LOC100272980 or LOC100284583 or LOC100272980 or LOC100284583 or LOC100272665 or LOC100284583 or LOC103639250 or LOC100284583 or LOC100282854 or LOC100284583 or LOC100384630 or LOC100284583 or LOC100381485 or LOC100284583 or LOC103633384 or LOC100284583 or LOC100216664 or LOC100284583 or LOC100280106 or LOC100284583 or LOC103629782 or LOC100284583 or LOC100273876 or LOC100284583 or LOC100282128 or LOC100284583 or LOC100284029 or LOC100284583 or LOC100274506 or LOC100284583 or LOC100277072 or LOC100284583 or gl8 or LOC100284583 or LOC542459 or LOC100284583 or LOC542364 or LOC100284583 or LOC100382854 or LOC100284583 or LOC103653730 or LOC100284583 or LOC100272578 or LOC100284583 or GRMZM2G005107 or LOC100284583 or LOC100191925 or LOC100284583 or LOC100286255 or LOC100284583 or LOC103646607 or LOC100284583 or LOC103646611 or LOC100284583 or LOC100282413 or LOC100284583 or LOC103648195 or LOC100284583 or LOC103648197 or LOC100284583 or LOC100273217 or LOC100284583 or LOC100193894 or LOC100284583 or LOC100282692 or LOC100284583 or ts2 or LOC100284583 or LOC100192507 or LOC100284583 or LOC100272357 or LOC100284583 or LOC100383565 or LOC100284583 or LOC100286139 or LOC100284583 or LOC542363 or LOC100284583 or LOC103644286 or GRMZM2G316789 or LOC103653744 or GRMZM2G316789 or LOC100281855 or GRMZM2G316789 or LOC103655008 or GRMZM2G316789 or LOC103650303 or GRMZM2G316789 or LOC100273624 or GRMZM2G316789 or GRMZM2G358051 or GRMZM2G316789 or LOC100383092 or GRMZM2G316789 or GRMZM2G118183 or GRMZM2G316789 or GRMZM2G416110 or GRMZM2G316789 or LOC100273168 or GRMZM2G316789 or LOC103504713 or GRMZM2G316789 or GRMZM2G059361 or GRMZM2G316789 or LOC100272980 or GRMZM2G316789 or LOC100272980 or GRMZM2G316789 or LOC100272665 or GRMZM2G316789 or LOC103639250 or GRMZM2G316789 or LOC100282854 or GRMZM2G316789 or LOC100384630 or GRMZM2G316789 or LOC100381485 or GRMZM2G316789 or LOC103633384 or GRMZM2G316789 or LOC100216664 or GRMZM2G316789 or LOC100280106 or GRMZM2G316789 or LOC103629782 or GRMZM2G316789 or LOC100273876 or GRMZM2G316789 or LOC100282128 or GRMZM2G316789 or LOC100284029 or GRMZM2G316789 or LOC100274506 or GRMZM2G316789 or LOC100277072 or GRMZM2G316789 or gl8 or GRMZM2G316789 or LOC542459 or GRMZM2G316789 or LOC542364 or GRMZM2G316789 or LOC100382854 or GRMZM2G316789 or LOC103653730 or GRMZM2G316789 or LOC100272578 or GRMZM2G316789 or GRMZM2G005107 or GRMZM2G316789 or LOC100191925 or GRMZM2G316789 or LOC100286255 or GRMZM2G316789 or LOC103646607 or GRMZM2G316789 or LOC103646611 or GRMZM2G316789 or LOC100282413 or GRMZM2G316789 or LOC103648195 or GRMZM2G316789 or LOC103648197 or GRMZM2G316789 or LOC100273217 or GRMZM2G316789 or LOC100193894 or GRMZM2G316789 or LOC100282692 or GRMZM2G316789 or ts2 or GRMZM2G316789 or LOC100192507 or GRMZM2G316789 or LOC100272357 or GRMZM2G316789 or LOC100383565 or GRMZM2G316789 or LOC100286139 or GRMZM2G316789 or LOC542363 or GRMZM2G316789 or LOC103644286 or LOC103653744 or LOC100281855 or LOC103653744 or LOC103655008 or LOC103653744 or LOC103650303 or LOC103653744 or LOC100273624 or LOC103653744 or GRMZM2G358051 or LOC103653744 or LOC100383092 or LOC103653744 or GRMZM2G118183 or LOC103653744 or GRMZM2G416110 or LOC103653744 or LOC100273168 or LOC103653744 or LOC103504713 or LOC103653744 or GRMZM2G059361 or LOC103653744 or LOC100272980 or LOC103653744 or LOC100272980 or LOC103653744 or LOC100272665 or LOC103653744 or LOC103639250 or LOC103653744 or LOC100282854 or LOC103653744 or LOC100384630 or LOC103653744 or LOC100381485 or LOC103653744 or LOC103633384 or LOC103653744 or LOC100216664 or LOC103653744 or LOC100280106 or LOC103653744 or LOC103629782 or LOC103653744 or LOC100273876 or LOC103653744 or LOC100282128 or LOC103653744 or LOC100284029 or LOC103653744 or LOC100274506 or LOC103653744 or LOC100277072 or LOC103653744 or gl8 or LOC103653744 or LOC542459 or LOC103653744 or LOC542364 or LOC103653744 or LOC100382854 or LOC103653744 or LOC103653730 or LOC103653744 or LOC100272578 or LOC103653744 or GRMZM2G005107 or LOC103653744 or LOC100191925 or LOC103653744 or LOC100286255 or LOC103653744 or LOC103646607 or LOC103653744 or LOC103646611 or LOC103653744 or LOC100282413 or LOC103653744 or LOC103648195 or LOC103653744 or LOC103648197 or LOC103653744 or LOC100273217 or LOC103653744 or LOC100193894 or LOC103653744 or LOC100282692 or LOC103653744 or ts2 or LOC103653744 or LOC100192507 or LOC103653744 or LOC100272357 or LOC103653744 or LOC100383565 or LOC103653744 or LOC100286139 or LOC103653744 or LOC542363 or LOC103653744 or LOC103644286 or LOC100281855 or LOC103655008 or LOC100281855 or LOC103650303 or LOC100281855 or LOC100273624 or LOC100281855 or GRMZM2G358051 or LOC100281855 or LOC100383092 or LOC100281855 or GRMZM2G118183 or LOC100281855 or GRMZM2G416110 or LOC100281855 or LOC100273168 or LOC100281855 or LOC103504713 or LOC100281855 or GRMZM2G059361 or LOC100281855 or LOC100272980 or LOC100281855 or LOC100272980 or LOC100281855 or LOC100272665 or LOC100281855 or LOC103639250 or LOC100281855 or LOC100282854 or LOC100281855 or LOC100384630 or LOC100281855 or LOC100381485 or LOC100281855 or LOC103633384 or LOC100281855 or LOC100216664 or LOC100281855 or LOC100280106 or LOC100281855 or LOC103629782 or LOC100281855 or LOC100273876 or LOC100281855 or LOC100282128 or LOC100281855 or LOC100284029 or LOC100281855 or LOC100274506 or LOC100281855 or LOC100277072 or LOC100281855 or gl8 or LOC100281855 or LOC542459 or LOC100281855 or LOC542364 or LOC100281855 or LOC100382854 or LOC100281855 or LOC103653730 or LOC100281855 or LOC100272578 or LOC100281855 or GRMZM2G005107 or LOC100281855 or LOC100191925 or LOC100281855 or LOC100286255 or LOC100281855 or LOC103646607 or LOC100281855 or LOC103646611 or LOC100281855 or LOC100282413 or LOC100281855 or LOC103648195 or LOC100281855 or LOC103648197 or LOC100281855 or LOC100273217 or LOC100281855 or LOC100193894 or LOC100281855 or LOC100282692 or LOC100281855 or ts2 or LOC100281855 or LOC100192507 or LOC100281855 or LOC100272357 or LOC100281855 or LOC100383565 or LOC100281855 or LOC100286139 or LOC100281855 or LOC542363 or LOC100281855 or LOC103644286 or LOC103655008 or LOC103650303 or LOC103655008 or LOC100273624 or LOC103655008 or GRMZM2G358051 or LOC103655008 or LOC100383092 or LOC103655008 or GRMZM2G118183 or LOC103655008 or GRMZM2G416110 or LOC103655008 or LOC100273168 or LOC103655008 or LOC103504713 or LOC103655008 or GRMZM2G059361 or LOC103655008 or LOC100272980 or LOC103655008 or LOC100272980 or LOC103655008 or LOC100272665 or LOC103655008 or LOC103639250 or LOC103655008 or LOC100282854 or LOC103655008 or LOC100384630 or LOC103655008 or LOC100381485 or LOC103655008 or LOC103633384 or LOC103655008 or LOC100216664 or LOC103655008 or LOC100280106 or LOC103655008 or LOC103629782 or LOC103655008 or LOC100273876 or LOC103655008 or LOC100282128 or LOC103655008 or LOC100284029 or LOC103655008 or LOC100274506 or LOC103655008 or LOC100277072 or LOC103655008 or gl8 or LOC103655008 or LOC542459 or LOC103655008 or LOC542364 or LOC103655008 or LOC100382854 or LOC103655008 or LOC103653730 or LOC103655008 or LOC100272578 or LOC103655008 or GRMZM2G005107 or LOC103655008 or LOC100191925 or LOC103655008 or LOC100286255 or LOC103655008 or LOC103646607 or LOC103655008 or LOC103646611 or LOC103655008 or LOC100282413 or LOC103655008 or LOC103648195 or LOC103655008 or LOC103648197 or LOC103655008 or LOC100273217 or LOC103655008 or LOC100193894 or LOC103655008 or LOC100282692 or LOC103655008 or ts2 or LOC103655008 or LOC100192507 or LOC103655008 or LOC100272357 or LOC103655008 or LOC100383565 or LOC103655008 or LOC100286139 or LOC103655008 or LOC542363 or LOC103655008 or LOC103644286 or LOC103650303 or LOC100273624 or LOC103650303 or GRMZM2G358051 or LOC103650303 or LOC100383092 or LOC103650303 or GRMZM2G118183 or LOC103650303 or GRMZM2G416110 or LOC103650303 or LOC100273168 or LOC103650303 or LOC103504713 or LOC103650303 or GRMZM2G059361 or LOC103650303 or LOC100272980 or LOC103650303 or LOC100272980 or LOC103650303 or LOC100272665 or LOC103650303 or LOC103639250 or LOC103650303 or LOC100282854 or LOC103650303 or LOC100384630 or LOC103650303 or LOC100381485 or LOC103650303 or LOC103633384 or LOC103650303 or LOC100216664 or LOC103650303 or LOC100280106 or LOC103650303 or LOC103629782 or LOC103650303 or LOC100273876 or LOC103650303 or LOC100282128 or LOC103650303 or LOC100284029 or LOC103650303 or LOC100274506 or LOC103650303 or LOC100277072 or LOC103650303 or gl8 or LOC103650303 or LOC542459 or LOC103650303 or LOC542364 or LOC103650303 or LOC100382854 or LOC103650303 or LOC103653730 or LOC103650303 or LOC100272578 or LOC103650303 or GRMZM2G005107 or LOC103650303 or LOC100191925 or LOC103650303 or LOC100286255 or LOC103650303 or LOC103646607 or LOC103650303 or LOC103646611 or LOC103650303 or LOC100282413 or LOC103650303 or LOC103648195 or LOC103650303 or LOC103648197 or LOC103650303 or LOC100273217 or LOC103650303 or LOC100193894 or LOC103650303 or LOC100282692 or LOC103650303 or ts2 or LOC103650303 or LOC100192507 or LOC103650303 or LOC100272357 or LOC103650303 or LOC100383565 or LOC103650303 or LOC100286139 or LOC103650303 or LOC542363 or LOC103650303 or LOC103644286 or LOC100273624 or GRMZM2G358051 or LOC100273624 or LOC100383092 or LOC100273624 or GRMZM2G118183 or LOC100273624 or GRMZM2G416110 or LOC100273624 or LOC100273168 or LOC100273624 or LOC103504713 or LOC100273624 or GRMZM2G059361 or LOC100273624 or LOC100272980 or LOC100273624 or LOC100272980 or LOC100273624 or LOC100272665 or LOC100273624 or LOC103639250 or LOC100273624 or LOC100282854 or LOC100273624 or LOC100384630 or LOC100273624 or LOC100381485 or LOC100273624 or LOC103633384 or LOC100273624 or LOC100216664 or LOC100273624 or LOC100280106 or LOC100273624 or LOC103629782 or LOC100273624 or LOC100273876 or LOC100273624 or LOC100282128 or LOC100273624 or LOC100284029 or LOC100273624 or LOC100274506 or LOC100273624 or LOC100277072 or LOC100273624 or gl8 or LOC100273624 or LOC542459 or LOC100273624 or LOC542364 or LOC100273624 or LOC100382854 or LOC100273624 or LOC103653730 or LOC100273624 or LOC100272578 or LOC100273624 or GRMZM2G005107 or LOC100273624 or LOC100191925 or LOC100273624 or LOC100286255 or LOC100273624 or LOC103646607 or LOC100273624 or LOC103646611 or LOC100273624 or LOC100282413 or LOC100273624 or LOC103648195 or LOC100273624 or LOC103648197 or LOC100273624 or LOC100273217 or LOC100273624 or LOC100193894 or LOC100273624 or LOC100282692 or LOC100273624 or ts2 or LOC100273624 or LOC100192507 or LOC100273624 or LOC100272357 or LOC100273624 or LOC100383565 or LOC100273624 or LOC100286139 or LOC100273624 or LOC542363 or LOC100273624 or LOC103644286 or GRMZM2G358051 or LOC100383092 or GRMZM2G358051 or GRMZM2G118183 or GRMZM2G358051 or GRMZM2G416110 or GRMZM2G358051 or LOC100273168 or GRMZM2G358051 or LOC103504713 or GRMZM2G358051 or GRMZM2G059361 or GRMZM2G358051 or LOC100272980 or GRMZM2G358051 or LOC100272980 or GRMZM2G358051 or LOC100272665 or GRMZM2G358051 or LOC103639250 or GRMZM2G358051 or LOC100282854 or GRMZM2G358051 or LOC100384630 or GRMZM2G358051 or LOC100381485 or GRMZM2G358051 or LOC103633384 or GRMZM2G358051 or LOC100216664 or GRMZM2G358051 or LOC100280106 or GRMZM2G358051 or LOC103629782 or GRMZM2G358051 or LOC100273876 or GRMZM2G358051 or LOC100282128 or GRMZM2G358051 or LOC100284029 or GRMZM2G358051 or LOC100274506 or GRMZM2G358051 or LOC100277072 or GRMZM2G358051 or gl8 or GRMZM2G358051 or LOC542459 or GRMZM2G358051 or LOC542364 or GRMZM2G358051 or LOC100382854 or GRMZM2G358051 or LOC103653730 or GRMZM2G358051 or LOC100272578 or GRMZM2G358051 or GRMZM2G005107 or GRMZM2G358051 or LOC100191925 or GRMZM2G358051 or LOC100286255 or GRMZM2G358051 or LOC103646607 or GRMZM2G358051 or LOC103646611 or GRMZM2G358051 or LOC100282413 or GRMZM2G358051 or LOC103648195 or GRMZM2G358051 or LOC103648197 or GRMZM2G358051 or LOC100273217 or GRMZM2G358051 or LOC100193894 or GRMZM2G358051 or LOC100282692 or GRMZM2G358051 or ts2 or GRMZM2G358051 or LOC100192507 or GRMZM2G358051 or LOC100272357 or GRMZM2G358051 or LOC100383565 or GRMZM2G358051 or LOC100286139 or GRMZM2G358051 or LOC542363 or GRMZM2G358051 or LOC103644286 or LOC100383092 or GRMZM2G118183 or LOC100383092 or GRMZM2G416110 or LOC100383092 or LOC100273168 or LOC100383092 or LOC103504713 or LOC100383092 or GRMZM2G059361 or LOC100383092 or LOC100272980 or LOC100383092 or LOC100272980 or LOC100383092 or LOC100272665 or LOC100383092 or LOC103639250 or LOC100383092 or LOC100282854 or LOC100383092 or LOC100384630 or LOC100383092 or LOC100381485 or LOC100383092 or LOC103633384 or LOC100383092 or LOC100216664 or LOC100383092 or LOC100280106 or LOC100383092 or LOC103629782 or LOC100383092 or LOC100273876 or LOC100383092 or LOC100282128 or LOC100383092 or LOC100284029 or LOC100383092 or LOC100274506 or LOC100383092 or LOC100277072 or LOC100383092 or gl8 or LOC100383092 or LOC542459 or LOC100383092 or LOC542364 or LOC100383092 or LOC100382854 or LOC100383092 or LOC103653730 or LOC100383092 or LOC100272578 or LOC100383092 or GRMZM2G005107 or LOC100383092 or LOC100191925 or LOC100383092 or LOC100286255 or LOC100383092 or LOC103646607 or LOC100383092 or LOC103646611 or LOC100383092 or LOC100282413 or LOC100383092 or LOC103648195 or LOC100383092 or LOC103648197 or LOC100383092 or LOC100273217 or LOC100383092 or LOC100193894 or LOC100383092 or LOC100282692 or LOC100383092 or ts2 or LOC100383092 or LOC100192507 or LOC100383092 or LOC100272357 or LOC100383092 or LOC100383565 or LOC100383092 or LOC100286139 or LOC100383092 or LOC542363 or LOC100383092 or LOC103644286 or GRMZM2G118183 or GRMZM2G416110 or GRMZM2G118183 or LOC100273168 or GRMZM2G118183 or LOC103504713 or GRMZM2G118183 or GRMZM2G059361 or GRMZM2G118183 or LOC100272980 or GRMZM2G118183 or LOC100272980 or GRMZM2G118183 or LOC100272665 or GRMZM2G118183 or LOC103639250 or GRMZM2G118183 or LOC100282854 or GRMZM2G118183 or LOC100384630 or GRMZM2G118183 or LOC100381485 or GRMZM2G118183 or LOC103633384 or GRMZM2G118183 or LOC100216664 or GRMZM2G118183 or LOC100280106 or GRMZM2G118183 or LOC103629782 or GRMZM2G118183 or LOC100273876 or GRMZM2G118183 or LOC100282128 or GRMZM2G118183 or LOC100284029 or GRMZM2G118183 or LOC100274506 or GRMZM2G118183 or LOC100277072 or GRMZM2G118183 or gl8 or GRMZM2G118183 or LOC542459 or GRMZM2G118183 or LOC542364 or GRMZM2G118183 or LOC100382854 or GRMZM2G118183 or LOC103653730 or GRMZM2G118183 or LOC100272578 or GRMZM2G118183 or GRMZM2G005107 or GRMZM2G118183 or LOC100191925 or GRMZM2G118183 or LOC100286255 or GRMZM2G118183 or LOC103646607 or GRMZM2G118183 or LOC103646611 or GRMZM2G118183 or LOC100282413 or GRMZM2G118183 or LOC103648195 or GRMZM2G118183 or LOC103648197 or GRMZM2G118183 or LOC100273217 or GRMZM2G118183 or LOC100193894 or GRMZM2G118183 or LOC100282692 or GRMZM2G118183 or ts2 or GRMZM2G118183 or LOC100192507 or GRMZM2G118183 or LOC100272357 or GRMZM2G118183 or LOC100383565 or GRMZM2G118183 or LOC100286139 or GRMZM2G118183 or LOC542363 or GRMZM2G118183 or LOC103644286 or GRMZM2G416110 or LOC100273168 or GRMZM2G416110 or LOC103504713 or GRMZM2G416110 or GRMZM2G059361 or GRMZM2G416110 or LOC100272980 or GRMZM2G416110 or LOC100272980 or GRMZM2G416110 or LOC100272665 or GRMZM2G416110 or LOC103639250 or GRMZM2G416110 or LOC100282854 or GRMZM2G416110 or LOC100384630 or GRMZM2G416110 or LOC100381485 or GRMZM2G416110 or LOC103633384 or GRMZM2G416110 or LOC100216664 or GRMZM2G416110 or LOC100280106 or GRMZM2G416110 or LOC103629782 or GRMZM2G416110 or LOC100273876 or GRMZM2G416110 or LOC100282128 or GRMZM2G416110 or LOC100284029 or GRMZM2G416110 or LOC100274506 or GRMZM2G416110 or LOC100277072 or GRMZM2G416110 or gl8 or GRMZM2G416110 or LOC542459 or GRMZM2G416110 or LOC542364 or GRMZM2G416110 or LOC100382854 or GRMZM2G416110 or LOC103653730 or GRMZM2G416110 or LOC100272578 or GRMZM2G416110 or GRMZM2G005107 or GRMZM2G416110 or LOC100191925 or GRMZM2G416110 or LOC100286255 or GRMZM2G416110 or LOC103646607 or GRMZM2G416110 or LOC103646611 or GRMZM2G416110 or LOC100282413 or GRMZM2G416110 or LOC103648195 or GRMZM2G416110 or LOC103648197 or GRMZM2G416110 or LOC100273217 or GRMZM2G416110 or LOC100193894 or GRMZM2G416110 or LOC100282692 or GRMZM2G416110 or ts2 or GRMZM2G416110 or LOC100192507 or GRMZM2G416110 or LOC100272357 or GRMZM2G416110 or LOC100383565 or GRMZM2G416110 or LOC100286139 or GRMZM2G416110 or LOC542363 or GRMZM2G416110 or LOC103644286 or LOC100273168 or LOC103504713 or LOC100273168 or GRMZM2G059361 or LOC100273168 or LOC100272980 or LOC100273168 or LOC100272980 or LOC100273168 or LOC100272665 or LOC100273168 or LOC103639250 or LOC100273168 or LOC100282854 or LOC100273168 or LOC100384630 or LOC100273168 or LOC100381485 or LOC100273168 or LOC103633384 or LOC100273168 or LOC100216664 or LOC100273168 or LOC100280106 or LOC100273168 or LOC103629782 or LOC100273168 or LOC100273876 or LOC100273168 or LOC100282128 or LOC100273168 or LOC100284029 or LOC100273168 or LOC100274506 or LOC100273168 or LOC100277072 or LOC100273168 or gl8 or LOC100273168 or LOC542459 or LOC100273168 or LOC542364 or LOC100273168 or LOC100382854 or LOC100273168 or LOC103653730 or LOC100273168 or LOC100272578 or LOC100273168 or GRMZM2G005107 or LOC100273168 or LOC100191925 or LOC100273168 or LOC100286255 or LOC100273168 or LOC103646607 or LOC100273168 or LOC103646611 or LOC100273168 or LOC100282413 or LOC100273168 or LOC103648195 or LOC100273168 or LOC103648197 or LOC100273168 or LOC100273217 or LOC100273168 or LOC100193894 or LOC100273168 or LOC100282692 or LOC100273168 or ts2 or LOC100273168 or LOC100192507 or LOC100273168 or LOC100272357 or LOC100273168 or LOC100383565 or LOC100273168 or LOC100286139 or LOC100273168 or LOC542363 or LOC100273168 or LOC103644286 or LOC103504713 or GRMZM2G059361 or LOC103504713 or LOC100272980 or LOC103504713 or LOC100272980 or LOC103504713 or LOC100272665 or LOC103504713 or LOC103639250 or LOC103504713 or LOC100282854 or LOC103504713 or LOC100384630 or LOC103504713 or LOC100381485 or LOC103504713 or LOC103633384 or LOC103504713 or LOC100216664 or LOC103504713 or LOC100280106 or LOC103504713 or LOC103629782 or LOC103504713 or LOC100273876 or LOC103504713 or LOC100282128 or LOC103504713 or LOC100284029 or LOC103504713 or LOC100274506 or LOC103504713 or LOC100277072 or LOC103504713 or gl8 or LOC103504713 or LOC542459 or LOC103504713 or LOC542364 or LOC103504713 or LOC100382854 or LOC103504713 or LOC103653730 or LOC103504713 or LOC100272578 or LOC103504713 or GRMZM2G005107 or LOC103504713 or LOC100191925 or LOC103504713 or LOC100286255 or LOC103504713 or LOC103646607 or LOC103504713 or LOC103646611 or LOC103504713 or LOC100282413 or LOC103504713 or LOC103648195 or LOC103504713 or LOC103648197 or LOC103504713 or LOC100273217 or LOC103504713 or LOC100193894 or LOC103504713 or LOC100282692 or LOC103504713 or ts2 or LOC103504713 or LOC100192507 or LOC103504713 or LOC100272357 or LOC103504713 or LOC100383565 or LOC103504713 or LOC100286139 or LOC103504713 or LOC542363 or LOC103504713 or LOC103644286 or GRMZM2G059361 or LOC100272980 or GRMZM2G059361 or LOC100272980 or GRMZM2G059361 or LOC100272665 or GRMZM2G059361 or LOC103639250 or GRMZM2G059361 or LOC100282854 or GRMZM2G059361 or LOC100384630 or GRMZM2G059361 or LOC100381485 or GRMZM2G059361 or LOC103633384 or GRMZM2G059361 or LOC100216664 or GRMZM2G059361 or LOC100280106 or GRMZM2G059361 or LOC103629782 or GRMZM2G059361 or LOC100273876 or GRMZM2G059361 or LOC100282128 or GRMZM2G059361 or LOC100284029 or GRMZM2G059361 or LOC100274506 or GRMZM2G059361 or LOC100277072 or GRMZM2G059361 or gl8 or GRMZM2G059361 or LOC542459 or GRMZM2G059361 or LOC542364 or GRMZM2G059361 or LOC100382854 or GRMZM2G059361 or LOC103653730 or GRMZM2G059361 or LOC100272578 or GRMZM2G059361 or GRMZM2G005107 or GRMZM2G059361 or LOC100191925 or GRMZM2G059361 or LOC100286255 or GRMZM2G059361 or LOC103646607 or GRMZM2G059361 or LOC103646611 or GRMZM2G059361 or LOC100282413 or GRMZM2G059361 or LOC103648195 or GRMZM2G059361 or LOC103648197 or GRMZM2G059361 or LOC100273217 or GRMZM2G059361 or LOC100193894 or GRMZM2G059361 or LOC100282692 or GRMZM2G059361 or ts2 or GRMZM2G059361 or LOC100192507 or GRMZM2G059361 or LOC100272357 or GRMZM2G059361 or LOC100383565 or GRMZM2G059361 or LOC100286139 or GRMZM2G059361 or LOC542363 or GRMZM2G059361 or LOC103644286 or LOC100272980 or LOC100272980 or LOC100272980 or LOC100272665 or LOC100272980 or LOC103639250 or LOC100272980 or LOC100282854 or LOC100272980 or LOC100384630 or LOC100272980 or LOC100381485 or LOC100272980 or LOC103633384 or LOC100272980 or LOC100216664 or LOC100272980 or LOC100280106 or LOC100272980 or LOC103629782 or LOC100272980 or LOC100273876 or LOC100272980 or LOC100282128 or LOC100272980 or LOC100284029 or LOC100272980 or LOC100274506 or LOC100272980 or LOC100277072 or LOC100272980 or gl8 or LOC100272980 or LOC542459 or LOC100272980 or LOC542364 or LOC100272980 or LOC100382854 or LOC100272980 or LOC103653730 or LOC100272980 or LOC100272578 or LOC100272980 or GRMZM2G005107 or LOC100272980 or LOC100191925 or LOC100272980 or LOC100286255 or LOC100272980 or LOC103646607 or LOC100272980 or LOC103646611 or LOC100272980 or LOC100282413 or LOC100272980 or LOC103648195 or LOC100272980 or LOC103648197 or LOC100272980 or LOC100273217 or LOC100272980 or LOC100193894 or LOC100272980 or LOC100282692 or LOC100272980 or ts2 or LOC100272980 or LOC100192507 or LOC100272980 or LOC100272357 or LOC100272980 or LOC100383565 or LOC100272980 or LOC100286139 or LOC100272980 or LOC542363 or LOC100272980 or LOC103644286 or LOC100272980 or LOC100272665 or LOC100272980 or LOC103639250 or LOC100272980 or LOC100282854 or LOC100272980 or LOC100384630 or LOC100272980 or LOC100381485 or LOC100272980 or LOC103633384 or LOC100272980 or LOC100216664 or LOC100272980 or LOC100280106 or LOC100272980 or LOC103629782 or LOC100272980 or LOC100273876 or LOC100272980 or LOC100282128 or LOC100272980 or LOC100284029 or LOC100272980 or LOC100274506 or LOC100272980 or LOC100277072 or LOC100272980 or gl8 or LOC100272980 or LOC542459 or LOC100272980 or LOC542364 or LOC100272980 or LOC100382854 or LOC100272980 or LOC103653730 or LOC100272980 or LOC100272578 or LOC100272980 or GRMZM2G005107 or LOC100272980 or LOC100191925 or LOC100272980 or LOC100286255 or LOC100272980 or LOC103646607 or LOC100272980 or LOC103646611 or LOC100272980 or LOC100282413 or
(continued) LOC100272980 or LOC103648195 or LOC100272980 or LOC103648197 or LOC100272980 or LOC100273217 or LOC100272980 or LOC100193894 or LOC100272980 or LOC100282692 or LOC100272980 or ts2 or LOC100272980 | -
MR00517[c] | Oxygen + H+ + NADPH + Naringenin → 2 H2O + NADP + Apigenin |  Bundle sheath cytosol | - | - | -
MR00518[c] | Oxygen + H+ + NADPH + Eriodictyol → 2 H2O + NADP + 5734-Tetrahydroxyflavone |  Bundle sheath cytosol | - | - | -
MR00520[p] | H+ + Geranylgeranyl Diphosphate + Chlorophyllide → Diphosphate + geranylgeranyl-chlorophyll a |  Bundle sheath plastid | - | - | -
MR00521[p] | H+ + NADPH + geranylgeranyl-chlorophyll a → NADP + dihydrogeranylgeranyl-chlorophyll a |  Bundle sheath plastid | - | - | -
MR00522[p] | H+ + NADPH + dihydrogeranylgeranyl-chlorophyll a → NADP + tetrahydrogeranylgeranyl-chlorophyll a |  Bundle sheath plastid | - | - | -
MR00523[p] | H+ + NADPH + tetrahydrogeranylgeranyl-chlorophyll a → NADP + Chlorophyll A |  Bundle sheath plastid | - | - | -
MR00520[q] | H+ + Geranylgeranyl Diphosphate + Chlorophyllide → Diphosphate + geranylgeranyl-chlorophyll a |  Mesophyll plastid | - | - | -
MR00521[q] | H+ + NADPH + geranylgeranyl-chlorophyll a → NADP + dihydrogeranylgeranyl-chlorophyll a |  Mesophyll plastid | - | - | -
MR00522[q] | H+ + NADPH + dihydrogeranylgeranyl-chlorophyll a → NADP + tetrahydrogeranylgeranyl-chlorophyll a |  Mesophyll plastid | - | - | -
MR00523[q] | H+ + NADPH + tetrahydrogeranylgeranyl-chlorophyll a → NADP + Chlorophyll A |  Mesophyll plastid | - | - | -
MR00526[p] | H2O + NADP + 7(1)-Hydroxychlorophyll A → H+ + NADPH + Oxygen + Chlorophyll A |  Bundle sheath plastid | - | - | -
MR00526[q] | H2O + NADP + 7(1)-Hydroxychlorophyll A → H+ + NADPH + Oxygen + Chlorophyll A |  Mesophyll plastid | - | - | -
MR00527[p] | S-Adenosyl-L-Methionine + Pinocembrin → Adenosyl-Homo-Cys + Pinostrobin |  Bundle sheath plastid | - | - | -
MR00527[q] | S-Adenosyl-L-Methionine + Pinocembrin → Adenosyl-Homo-Cys + Pinostrobin |  Mesophyll plastid | - | - | -
MR00528[m] | H+ + 2K-4Ch3-Pentanoate → CO2 + 3-Methylbutanal |  Bundle sheath mitochondria | - | LOC103642047 or LOC542651 or LOC103642047 or LOC542376 or LOC103642047 or LOC103634444 or LOC103642047 or GRMZM2G038170 or LOC103642047 or LOC541919 or LOC542651 or LOC542376 or LOC542651 or LOC103634444 or LOC542651 or GRMZM2G038170 or LOC542651 or LOC541919 or LOC542376 or LOC103634444 or LOC542376 or GRMZM2G038170 or LOC542376 or LOC541919 or LOC103634444 or GRMZM2G038170 or LOC103634444 or LOC541919 or GRMZM2G038170 or LOC541919 | -
MR00528[p] | H+ + 2K-4Ch3-Pentanoate → CO2 + 3-Methylbutanal |  Bundle sheath plastid | - | LOC103642047 or LOC542651 or LOC103642047 or LOC542376 or LOC103642047 or LOC103634444 or LOC103642047 or GRMZM2G038170 or LOC103642047 or LOC541919 or LOC542651 or LOC542376 or LOC542651 or LOC103634444 or LOC542651 or GRMZM2G038170 or LOC542651 or LOC541919 or LOC542376 or LOC103634444 or LOC542376 or GRMZM2G038170 or LOC542376 or LOC541919 or LOC103634444 or GRMZM2G038170 or LOC103634444 or LOC541919 or GRMZM2G038170 or LOC541919 | -
MR00528[n] | H+ + 2K-4Ch3-Pentanoate → CO2 + 3-Methylbutanal |  Mesophyll mitochondria | - | LOC103642047 or LOC542651 or LOC103642047 or LOC542376 or LOC103642047 or LOC103634444 or LOC103642047 or GRMZM2G038170 or LOC103642047 or LOC541919 or LOC542651 or LOC542376 or LOC542651 or LOC103634444 or LOC542651 or GRMZM2G038170 or LOC542651 or LOC541919 or LOC542376 or LOC103634444 or LOC542376 or GRMZM2G038170 or LOC542376 or LOC541919 or LOC103634444 or GRMZM2G038170 or LOC103634444 or LOC541919 or GRMZM2G038170 or LOC541919 | -
MR00528[q] | H+ + 2K-4Ch3-Pentanoate → CO2 + 3-Methylbutanal |  Mesophyll plastid | - | LOC103642047 or LOC542651 or LOC103642047 or LOC542376 or LOC103642047 or LOC103634444 or LOC103642047 or GRMZM2G038170 or LOC103642047 or LOC541919 or LOC542651 or LOC542376 or LOC542651 or LOC103634444 or LOC542651 or GRMZM2G038170 or LOC542651 or LOC541919 or LOC542376 or LOC103634444 or LOC542376 or GRMZM2G038170 or LOC542376 or LOC541919 or LOC103634444 or GRMZM2G038170 or LOC103634444 or LOC541919 or GRMZM2G038170 or LOC541919 | -